KBase model GCF_000242255.2: Reactions with no subsystem (part 2 of 2)
Organism: Frateuria aurantia DSM 6220
225 reactions and 184 genes.

112. 8-methyl-trans-dec-2-enoyl-ACP:NAD+ oxidoreductase (A-specific), EC 1.3.1.0
   NADH + H+ + 8-methyl-trans-dec-2-enoyl-ACP → NAD + 8-methyl-decanoyl-ACP  (cytosol)
   Genes: FRAAU_RS12385

113. 8-methyl-decanoyl-ACP:malonyl-[acyl-carrier-protein] C-acyltransferase (decarboxylating), EC 2.3.1.0
   Malonyl-acyl-carrierprotein- + 8-methyl-decanoyl-ACP → CO2 + ACP + 10-methyl-3-oxo-dodecanoyl-ACP  (cytosol)
   Genes: FRAAU_RS06895 and FRAAU_RS06915

114. 10-methyl-3-oxo-dodecanoyl-ACP:NADP+ oxidoreductase, EC 1.1.1.0
   NADPH + H+ + 10-methyl-3-oxo-dodecanoyl-ACP ⇌ NADP + 10-methyl-3-hydroxy-dodecanoyl-ACP  (cytosol)
   Genes: FRAAU_RS06540 and FRAAU_RS09455 and FRAAU_RS13830 and FRAAU_RS02630 and FRAAU_RS15480 and FRAAU_RS11000 and FRAAU_RS06905 and FRAAU_RS00430 and FRAAU_RS15445

115. 10-methyl-3-hydroxy-dodecanoyl-ACP hydro-lyase, EC 4.2.1.0
   10-methyl-3-hydroxy-dodecanoyl-ACP → H2O + 10-methyl-trans-dodec-2-enoyl-ACP  (cytosol)

116. 10-methyl-trans-dodec-2-enoyl-ACP:NAD+ oxidoreductase (A-specific), EC 1.3.1.0
   NADH + H+ + 10-methyl-trans-dodec-2-enoyl-ACP → NAD + 10-methyl-dodecanoyl-ACP  (cytosol)
   Genes: FRAAU_RS12385

117. 10-methyl-dodecanoyl-ACP:malonyl-[acyl-carrier-protein] C-acyltransferase (decarboxylating), EC 2.3.1.0
   Malonyl-acyl-carrierprotein- + 10-methyl-dodecanoyl-ACP → CO2 + ACP + 12-methyl-3-oxo-tetra-decanoyl-ACP  (cytosol)
   Genes: FRAAU_RS06895 and FRAAU_RS06915

118. 12-methyl-3-oxo-tetra-decanoyl-ACP:NADP+ oxidoreductase, EC 1.1.1.0
   NADPH + H+ + 12-methyl-3-oxo-tetra-decanoyl-ACP ⇌ NADP + 12-methyl-3-hydroxy-tetra-decanoyl-ACP  (cytosol)
   Genes: FRAAU_RS06540 and FRAAU_RS09455 and FRAAU_RS13830 and FRAAU_RS02630 and FRAAU_RS15480 and FRAAU_RS11000 and FRAAU_RS06905 and FRAAU_RS00430 and FRAAU_RS15445

119. 12-methyl-3-hydroxy-tetra-decanoyl-ACP hydro-lyase, EC 4.2.1.0
   12-methyl-3-hydroxy-tetra-decanoyl-ACP → H2O + 12-methyl-trans-tetra-dec-2-enoyl-ACP  (cytosol)

120. 12-methyl-trans-tetra-dec-2-enoyl-ACP:NAD+ oxidoreductase (A-specific), EC 1.3.1.0
   NADH + H+ + 12-methyl-trans-tetra-dec-2-enoyl-ACP → NAD + 12-methyl-tetra-decanoyl-ACP  (cytosol)
   Genes: FRAAU_RS12385

121. 12-methyl-tetra-decanoyl-ACP:malonyl-[acyl-carrier-protein] C-acyltransferase (decarboxylating), EC 2.3.1.0
   Malonyl-acyl-carrierprotein- + 12-methyl-tetra-decanoyl-ACP → CO2 + ACP + 14-methyl-3-oxo-hexa-decanoyl-ACP  (cytosol)
   Genes: FRAAU_RS06895 and FRAAU_RS06915

122. 14-methyl-3-oxo-hexa-decanoyl-ACP:NADP+ oxidoreductase, EC 1.1.1.0
   NADPH + H+ + 14-methyl-3-oxo-hexa-decanoyl-ACP ⇌ NADP + 14-methyl-3-hydroxy-hexa-decanoyl-ACP  (cytosol)
   Genes: FRAAU_RS06540 and FRAAU_RS09455 and FRAAU_RS13830 and FRAAU_RS02630 and FRAAU_RS15480 and FRAAU_RS11000 and FRAAU_RS06905 and FRAAU_RS00430 and FRAAU_RS15445

123. 14-methyl-3-hydroxy-hexa-decanoyl-ACP hydro-lyase, EC 4.2.1.0
   14-methyl-3-hydroxy-hexa-decanoyl-ACP → H2O + 14-methyl-trans-hexa-dec-2-enoyl-ACP  (cytosol)

124. 14-methyl-trans-hexa-dec-2-enoyl-ACP:NAD+ oxidoreductase (A-specific), EC 1.3.1.0
   NADH + H+ + 14-methyl-trans-hexa-dec-2-enoyl-ACP → NAD + 14-methyl-hexa-decanoyl-ACP  (cytosol)
   Genes: FRAAU_RS12385

125. isohexadecanoyl-lipoteichoic acid synthesis (n=24), linked, unsubstituted, EC 2.7.8.12
   24 CDPglycerol + Diglucosyl-1,2 diisohexadecanoylglycerol ⇌ 24 CMP + 24 H+ + Isohexadecanoyllipoteichoic acid (n=24), linked, unsubstituted  (cytosol)
   Genes: FRAAU_RS01230

126. isohexadecanoyl-lipoteichoic acid synthesis (n=24), linked, N-acetylglucosamine substituted, EC 2.7.8.-
   24 UDP-N-acetylglucosamine + Isohexadecanoyllipoteichoic acid (n=24), linked, unsubstituted ⇌ 24 UDP + Isohexadecanoyllipoteichoic acid (n=24), linked, N-acetyl-D-glucosamine  (cytosol)
   Genes: FRAAU_RS10060

127. citrate hydroxymutase, EC 4.2.1.3
   Citrate ⇌ Isocitrate  (cytosol)
   Genes: FRAAU_RS11770 and FRAAU_RS11760

128. (S,S)-Butane-2,3-diol:NAD+ oxidoreductase
   NAD + (S,S)-2,3-Butanediol ⇌ NADH + H+ + (S)-Acetoin  (cytosol)
   Genes: FRAAU_RS15935

129. DNA replication
   → DNA replication  (cytosol)
   Genes: FRAAU_RS09330 and FRAAU_RS14575 and FRAAU_RS08450 and FRAAU_RS06940 and FRAAU_RS00010 and FRAAU_RS02740 and FRAAU_RS03860 and FRAAU_RS00020 and FRAAU_RS05460 and FRAAU_RS06840 and FRAAU_RS15205 and FRAAU_RS12050 and FRAAU_RS13525 and FRAAU_RS04615 and FRAAU_RS03490 and FRAAU_RS04735 and FRAAU_RS00005 and FRAAU_RS14110 and FRAAU_RS07730 and FRAAU_RS09915 and FRAAU_RS12045

130. rxn12008, EC 2.5.1.-
   Isopentenyldiphosphate + all-trans-Heptaprenyl diphosphate → PPi + H+ + Farnesylfarnesylgeraniol  (cytosol)
   Genes: FRAAU_RS14805

131. aminopeptidase, EC 3.4.13.18
   H2O + gly-asp-L ⇌ Glycine + L-Aspartate  (cytosol)
   Genes: FRAAU_RS03570 or FRAAU_RS11930 or (FRAAU_RS14730 and FRAAU_RS00825 and FRAAU_RS10815) or FRAAU_RS02895

132. Gly-Phe aminopeptidase, EC 3.4.11.2
   H2O + Gly-Phe ⇌ Glycine + L-Phenylalanine  (cytosol)
   Genes: FRAAU_RS03570 or FRAAU_RS11930 or (FRAAU_RS14730 and FRAAU_RS00825 and FRAAU_RS10815) or FRAAU_RS02895

133. aminopeptidase, EC 3.4.13.18
   H2O + L-alanylglycine ⇌ Glycine + L-Alanine  (cytosol)
   Genes: FRAAU_RS03570 or FRAAU_RS11930 or (FRAAU_RS14730 and FRAAU_RS00825 and FRAAU_RS10815) or FRAAU_RS02895

134. Gly-Try aminopeptidase, EC 3.4.11.2
   H2O + Gly-Tyr ⇌ Glycine + L-Tyrosine  (cytosol)
   Genes: FRAAU_RS03570 or FRAAU_RS11930 or (FRAAU_RS14730 and FRAAU_RS00825 and FRAAU_RS10815) or FRAAU_RS02895

135. aminopeptidase, EC 3.4.13.18
   H2O + Gly-Gln ⇌ Glycine + L-Glutamine  (cytosol)
   Genes: FRAAU_RS03570 or FRAAU_RS11930 or (FRAAU_RS14730 and FRAAU_RS00825 and FRAAU_RS10815) or FRAAU_RS02895

136. Gly-Cys aminopeptidase, EC 3.4.11.2
   H2O + Gly-Cys ⇌ Glycine + L-Cysteine  (cytosol)
   Genes: FRAAU_RS03570 or FRAAU_RS11930 or (FRAAU_RS14730 and FRAAU_RS00825 and FRAAU_RS10815) or FRAAU_RS02895

137. methionyl aminopeptidase
   H2O + gly-glu-L ⇌ L-Glutamate + Glycine  (cytosol)
   Genes: FRAAU_RS03570 or FRAAU_RS11930 or (FRAAU_RS14730 and FRAAU_RS00825 and FRAAU_RS10815) or FRAAU_RS02895

138. 10-Formyltetrahydrofolate:L-glutamate ligase (ADP-forming), EC 6.3.2.12, 6.3.2.17
   ATP + L-Glutamate + 10-Formyltetrahydrofolate → ADP + Phosphate + H+ + 10-Formyl-THF-L-glutamate  (cytosol)
   Genes: FRAAU_RS10755

139. methionyl aminopeptidase
   H2O + ala-L-glu-L ⇌ L-Glutamate + L-Alanine  (cytosol)
   Genes: FRAAU_RS03570 or FRAAU_RS11930 or (FRAAU_RS14730 and FRAAU_RS00825 and FRAAU_RS10815) or FRAAU_RS02895

140. 4-Hydroxy-L-glutamate:2-oxoglutarate aminotransferase, EC 2.6.1.23
   2-Oxoglutarate + 4-Hydroxy-L-glutamate ⇌ L-Glutamate + 4-Hydroxy-2-oxoglutarate  (cytosol)
   Genes: FRAAU_RS12070 and FRAAU_RS13050 and FRAAU_RS13365

141. gamma-glutamyltranspeptidase family protein, EC 2.3.2.2
   L-Glutamate + H+ + L-3-Cyanoalanine → H2O + CO2 + gamma-Glutamyl-3-aminopropiononitrile  (cytosol)
   Genes: FRAAU_RS08300

142. methionyl aminopeptidase
   H2O + ala-L-Thr-L ⇌ L-Alanine + L-Threonine  (cytosol)
   Genes: FRAAU_RS03570 or FRAAU_RS11930 or (FRAAU_RS14730 and FRAAU_RS00825 and FRAAU_RS10815) or FRAAU_RS02895

143. aminopeptidase, EC 3.4.13.18
   H2O + Ala-Gln ⇌ L-Alanine + L-Glutamine  (cytosol)
   Genes: FRAAU_RS03570 or FRAAU_RS11930 or (FRAAU_RS14730 and FRAAU_RS00825 and FRAAU_RS10815) or FRAAU_RS02895

144. aminopeptidase, EC 3.4.13.18
   H2O + ala-L-asp-L ⇌ L-Alanine + L-Aspartate  (cytosol)
   Genes: FRAAU_RS03570 or FRAAU_RS11930 or (FRAAU_RS14730 and FRAAU_RS00825 and FRAAU_RS10815) or FRAAU_RS02895

145. aminopeptidase, EC 3.4.13.18
   H2O + Ala-His ⇌ L-Alanine + L-Histidine  (cytosol)
   Genes: FRAAU_RS03570 or FRAAU_RS11930 or (FRAAU_RS14730 and FRAAU_RS00825 and FRAAU_RS10815) or FRAAU_RS02895

146. methionyl aminopeptidase
   H2O + H+ + met-L-ala-L ⇌ L-Alanine + L-Methionine  (cytosol)
   Genes: FRAAU_RS03570 or FRAAU_RS11930 or (FRAAU_RS14730 and FRAAU_RS00825 and FRAAU_RS10815) or FRAAU_RS02895

147. aminopeptidase, EC 3.4.13.18
   H2O + Gly-Met ⇌ Glycine + L-Methionine  (cytosol)
   Genes: FRAAU_RS03570 or FRAAU_RS11930 or (FRAAU_RS14730 and FRAAU_RS00825 and FRAAU_RS10815) or FRAAU_RS02895

148. Gly-Leu aminopeptidase, EC 3.4.11.2
   H2O + Gly-Leu ⇌ Glycine + L-Leucine  (cytosol)
   Genes: FRAAU_RS03570 or FRAAU_RS11930 or (FRAAU_RS14730 and FRAAU_RS00825 and FRAAU_RS10815) or FRAAU_RS02895

149. methionyl aminopeptidase
   H2O + gly-asn-L ⇌ Glycine + L-Asparagine  (cytosol)
   Genes: FRAAU_RS03570 or FRAAU_RS11930 or (FRAAU_RS14730 and FRAAU_RS00825 and FRAAU_RS10815) or FRAAU_RS02895

150. Methyltransferase, EC 2.1.1.-
   S-Adenosyl-L-methionine + Tetrahydropteroyltri-L-glutamate → S-Adenosyl-homocysteine + H+ + 5-Methyltetrahydropteroyltri-L-glutamate  (cytosol)
   Genes: FRAAU_RS01750

151. 2-Acetolactate carboxy-lyase, EC 4.1.1.5
   H+ + ALCTT → CO2 + ACTN  (cytosol)
   Genes: FRAAU_RS13065

152. NAD kinase (dTTP), EC 2.7.1.23
   NAD + TTP ⇌ NADP + H+ + dTDP  (cytosol)
   Genes: FRAAU_RS09335

153. methionyl aminopeptidase
   H2O + gly-pro-L → Glycine + L-Proline  (cytosol)
   Genes: FRAAU_RS03570 or FRAAU_RS11930 or (FRAAU_RS14730 and FRAAU_RS00825 and FRAAU_RS10815) or FRAAU_RS02895

154. (S)-2-methylbutanoyl-CoA:oxygen 2,3-oxidoreductase, EC 1.3.99.2
   O2 + 2 2-Methylbutyryl-CoA → 2 H2O + 2 Tiglyl-CoA  (cytosol)
   Genes: FRAAU_RS13100

155. FACOAL150(anteiso), EC 6.2.1.3
   ATP + CoA + fa4 → PPi + AMP + fa4coa  (cytosol)
   Genes: FRAAU_RS00670 and FRAAU_RS12040

156. NCAIR synthetase and NCAIR mutase
   ATP + H2CO3 + AIR → ADP + Phosphate + H+ + 5'-Phosphoribosyl-4-carboxy-5-aminoimidazole  (cytosol)
   Genes: FRAAU_RS11065 and FRAAU_RS11060

157. FMN-dependent monooxygenase (hexanesulfonate)
   O2 + FMNH2 + hexanesulfonate → H2O + FMN + H+ + Sulfite + hexanal  (cytosol)
   Genes: FRAAU_RS01135

158. 14-methyl-trans-pentadec-2-enoyl-ACP:NAD+ oxidoreductase (A-specific), EC 1.3.1.0
   NADH + H+ + 14-methyl-trans-pentadec-2-enoyl-ACP → NAD + 14-methyl-pentadecanoyl-ACP  (cytosol)
   Genes: FRAAU_RS12385

159. 4-amino-5-hydroxymethyl-2-methylpyrimidine synthetase
   H2O + AIR ⇌ 0.5 O2 + Phosphate + H+ + Glycolaldehyde + Toxopyrimidine  (cytosol)
   Genes: FRAAU_RS07495

160. isoheptadecanoyl-lipoteichoic acid synthesis (n=24), linked, unsubstituted, EC 2.7.8.12
   24 CDPglycerol + Diglucosyl-1,2 diisoheptadecanoylglycerol ⇌ 24 CMP + 24 H+ + Isoheptadecanoyllipoteichoic acid (n=24), linked, unsubstituted  (cytosol)
   Genes: FRAAU_RS01230

161. isoheptadecanoyl-lipoteichoic acid synthesis (n=24), linked, N-acetylglucosamine substituted, EC 2.7.8.-
   24 UDP-N-acetylglucosamine + Isoheptadecanoyllipoteichoic acid (n=24), linked, unsubstituted ⇌ 24 UDP + Isoheptadecanoyllipoteichoic acid (n=24), linked, N-acetyl-D-glucosamine  (cytosol)
   Genes: FRAAU_RS10060

162. Acetyl-CoA:carbon-dioxide ligase (ADP-forming), EC 6.4.1.2
   Acetyl-CoA + Carboxybiotin-carboxyl-carrier protein → Malonyl-CoA + Holo-[carboxylase]  (cytosol)
   Genes: FRAAU_RS03485 and FRAAU_RS04545

163. 10-methyl-trans-undec-2-enoyl-ACP:NAD+ oxidoreductase (A-specific), EC 1.3.1.0
   NADH + H+ + 10-methyl-trans-undec-2-enoyl-ACP → NAD + 10-methyl-undecanoyl-ACP  (cytosol)
   Genes: FRAAU_RS12385

164. 10-methyl-undecanoyl-ACP:malonyl-[acyl-carrier-protein] C-acyltransferase (decarboxylating), EC 2.3.1.0
   Malonyl-acyl-carrierprotein- + 10-methyl-undecanoyl-ACP → CO2 + ACP + 12-methyl-3-oxo-tridecanoyl-ACP  (cytosol)
   Genes: FRAAU_RS06895 and FRAAU_RS06915

165. 12-methyl-3-oxo-tridecanoyl-ACP:NADP+ oxidoreductase, EC 1.1.1.0
   NADPH + H+ + 12-methyl-3-oxo-tridecanoyl-ACP ⇌ NADP + 12-methyl-3-hydroxy-tridecanoyl-ACP  (cytosol)
   Genes: FRAAU_RS06540 and FRAAU_RS09455 and FRAAU_RS13830 and FRAAU_RS02630 and FRAAU_RS15480 and FRAAU_RS11000 and FRAAU_RS06905 and FRAAU_RS00430 and FRAAU_RS15445

166. 6-methyl-trans-hept-2-enoyl-ACP:NAD+ oxidoreductase (A-specific), EC 1.3.1.0
   NADH + H+ + 6-methyl-trans-hept-2-enoyl-ACP → NAD + 6-methyl-heptanoyl-ACP  (cytosol)
   Genes: FRAAU_RS12385

167. 6-methyl-heptanoyl-ACP:malonyl-[acyl-carrier-protein] C-acyltransferase (decarboxylating), EC 2.3.1.0
   Malonyl-acyl-carrierprotein- + 6-methyl-heptanoyl-ACP → CO2 + ACP + 8-methyl-3-oxo-nonanoyl-ACP  (cytosol)
   Genes: FRAAU_RS06895 and FRAAU_RS06915

168. 8-methyl-3-oxo-nonanoyl-ACP:NADP+ oxidoreductase, EC 1.1.1.0
   NADPH + H+ + 8-methyl-3-oxo-nonanoyl-ACP ⇌ NADP + 8-methyl-3-hydroxy-nonanoyl-ACP  (cytosol)
   Genes: FRAAU_RS06540 and FRAAU_RS09455 and FRAAU_RS13830 and FRAAU_RS02630 and FRAAU_RS15480 and FRAAU_RS11000 and FRAAU_RS06905 and FRAAU_RS00430 and FRAAU_RS15445

169. stearoyl-lipoteichoic acid synthesis (n=24), linked, unsubstituted, EC 2.7.8.12
   24 CDPglycerol + Diglucosyl-1,2 distearoylglycerol ⇌ 24 CMP + 24 H+ + Stearoyllipoteichoic acid (n=24), linked, unsubstituted  (cytosol)
   Genes: FRAAU_RS01230

170. stearoyl-lipoteichoic acid synthesis (n=24), linked, N-acetylglucosamine substituted, EC 2.7.8.-
   24 UDP-N-acetylglucosamine + Stearoyllipoteichoic acid (n=24), linked, unsubstituted ⇌ 24 UDP + Stearoyllipoteichoic acid (n=24), linked, N-acetyl-D-glucosamine  (cytosol)
   Genes: FRAAU_RS10060

171. guanylate kinase (GMP:dATP)
   H+ + dATP + GMP ⇌ GDP + dADP  (cytosol)
   Genes: FRAAU_RS02030

172. RNA transcription
   → RNA transcription  (cytosol)
   Genes: FRAAU_RS05265 and FRAAU_RS05400 and FRAAU_RS03190 and FRAAU_RS03195 and FRAAU_RS16240 and FRAAU_RS10645 and FRAAU_RS13445 and FRAAU_RS03365 and FRAAU_RS01205

173. Ferrocytochrome-c:oxygen oxidoreductase, EC 1.7.2.1, 1.9.3.1
   O2 + 4 H+ + 4 Cytochrome c2+ ⇌ 2 H2O + 4 Cytochrome c3+  (cytosol)
   Genes: FRAAU_RS13575 or FRAAU_RS13570 or FRAAU_RS13565

174. aldehyde dehydrogenase (aminoacetaldehyde, NAD)
   H2O + NAD + Aminoacetaldehyde → NADH + Glycine + 2 H+  (cytosol)
   Genes: FRAAU_RS09030 and FRAAU_RS09645 and FRAAU_RS09005

175. aminopeptidase, EC 3.4.13.18
   H2O + Ala-Leu → L-Alanine + L-Leucine  (cytosol)
   Genes: FRAAU_RS03570 or FRAAU_RS11930 or (FRAAU_RS14730 and FRAAU_RS00825 and FRAAU_RS10815) or FRAAU_RS02895

176. isotetradecanoyl-lipoteichoic acid synthesis (n=24), linked, unsubstituted, EC 2.7.8.12
   24 CDPglycerol + Diglucosyl-1,2 diisotetradecanoylglycerol ⇌ 24 CMP + 24 H+ + Isotetradecanoyllipoteichoic acid (n=24), linked, unsubstituted  (cytosol)
   Genes: FRAAU_RS01230

177. isotetradecanoyl-lipoteichoic acid synthesis (n=24), linked, N-acetylglucosamine substituted, EC 2.7.8.-
   24 UDP-N-acetylglucosamine + Isotetradecanoyllipoteichoic acid (n=24), linked, unsubstituted ⇌ 24 UDP + Isotetradecanoyllipoteichoic acid (n=24), linked, N-acetyl-D-glucosamine  (cytosol)
   Genes: FRAAU_RS10060

178. FACOAL170(anteiso), EC 6.2.1.3
   ATP + CoA + fa12 → PPi + AMP + fa12coa  (cytosol)
   Genes: FRAAU_RS00670 and FRAAU_RS12040

179. 2-octaprenyl-6-methoxyphenol hydroxylase
   O2 + 2-Octaprenyl-6-methoxyphenol → H2O + 2-Octaprenyl-6-methoxy-1,4-benzoquinone  (cytosol)
   Genes: FRAAU_RS01910

180. Protein biosynthesis
   → Protein biosynthesis  (cytosol)
   Genes: FRAAU_RS10870 and FRAAU_RS14245 and FRAAU_RS12115 and FRAAU_RS03300 and FRAAU_RS12975 and FRAAU_RS03275 and FRAAU_RS03285 and FRAAU_RS16135 and FRAAU_RS03330 and FRAAU_RS01430 and FRAAU_RS08565 and FRAAU_RS03250 and FRAAU_RS03350 and FRAAU_RS03260 and FRAAU_RS09420 and FRAAU_RS12125 and FRAAU_RS15615 and FRAAU_RS10655 and FRAAU_RS03265 and FRAAU_RS04570 and FRAAU_RS12105 and FRAAU_RS03355 and FRAAU_RS14420 and FRAAU_RS03690 and FRAAU_RS05420 and FRAAU_RS13775 and FRAAU_RS03370 and FRAAU_RS03310 and FRAAU_RS06170 and FRAAU_RS03290 and FRAAU_RS03185 and FRAAU_RS09430 and FRAAU_RS03245 and FRAAU_RS13510 and FRAAU_RS12970 and FRAAU_RS03295 and FRAAU_RS01425 and FRAAU_RS06890 and FRAAU_RS12930 and FRAAU_RS00790 and FRAAU_RS15620 and FRAAU_RS09425 and FRAAU_RS00795 and FRAAU_RS12100 and FRAAU_RS03255 and FRAAU_RS10640 and FRAAU_RS11835 and FRAAU_RS03565 and FRAAU_RS10475 and FRAAU_RS03320 and FRAAU_RS03205 and FRAAU_RS03335 and FRAAU_RS08410 and FRAAU_RS09440 and FRAAU_RS03340 and FRAAU_RS15225 and FRAAU_RS03325 and FRAAU_RS12110 and FRAAU_RS03180 and FRAAU_RS07720 and FRAAU_RS03200 and FRAAU_RS03270 and FRAAU_RS06695 and FRAAU_RS16245 and FRAAU_RS03305 and FRAAU_RS03175 and FRAAU_RS03315 and FRAAU_RS03280 and FRAAU_RS03470 and FRAAU_RS12915 and FRAAU_RS03360 and FRAAU_RS03240 and FRAAU_RS11400 and FRAAU_RS00180

181. Adenosine 3',5'-bisphosphate 3'-phosphohydrolase, EC 3.1.3.7
   H2O + Adenosine 3-5-bisphosphate → Phosphate + AMP  (cytosol)
   Genes: FRAAU_RS11460

182. FMNH2-dependent monooxygenase (butanesulfonate), EC 1.14.14.5
   O2 + FMNH2 + butanesulfonate → H2O + FMN + H+ + Sulfite + Butanal  (cytosol)
   Genes: FRAAU_RS01135

183. ATP:D-fructose 6-phosphotransferase, EC 2.7.1.1, 2.7.1.4
   ATP + D-Fructose ⇌ ADP + H+ + D-fructose-6-phosphate  (cytosol)
   Genes: FRAAU_RS14365

184. D-mannose-6-phosphate aldose-ketose-isomerase, EC 5.3.1.8
   D-mannose-6-phosphate ⇌ D-fructose-6-phosphate  (cytosol)
   Genes: FRAAU_RS08980

185. D-glucose-6-phosphate aldose-ketose-isomerase, EC 5.3.1.9
   D-glucose-6-phosphate ⇌ D-fructose-6-phosphate  (cytosol)
   Genes: FRAAU_RS02700 and FRAAU_RS02675

186. 2-Acetolactate methylmutase, EC 5.4.99.3
   ALCTT ⇌ 2-Oxo-3-hydroxyisovalerate  (cytosol)
   Genes: FRAAU_RS15795

187. 3-Oxooctodecanoyl-ACP:malonyl-[acyl-carrier-protein] C-acyltransferase (decarboxylating), EC 2.3.1.0
   hexadecanoyl-acp + Malonyl-acyl-carrierprotein- → CO2 + ACP + 3-Oxooctodecanoyl-ACP  (cytosol)
   Genes: FRAAU_RS06895 and FRAAU_RS06915

188. 3-Hydroxyoctodecanoyl-ACP:NADP+ oxidoreductase, EC 1.1.1.0
   NADPH + H+ + 3-Oxooctodecanoyl-ACP ⇌ NADP + 3-Hydroxyoctodecanoyl-ACP  (cytosol)
   Genes: FRAAU_RS06540 and FRAAU_RS09455 and FRAAU_RS13830 and FRAAU_RS02630 and FRAAU_RS15480 and FRAAU_RS11000 and FRAAU_RS06905 and FRAAU_RS00430 and FRAAU_RS15445

189. rxn04132
   H2O + 5-Hydroxyisourate → CO2 + H+ + (R)-Allantoin  (cytosol)

190. anteisopentadecanoyl-lipoteichoic acid synthesis (n=24), linked, unsubstituted, EC 2.7.8.12
   24 CDPglycerol + Diglucosyl-1,2 dianteisopentadecanoylglycerol ⇌ 24 CMP + 24 H+ + Anteisopentadecanoyllipoteichoic acid (n=24), linked, unsubstituted  (cytosol)
   Genes: FRAAU_RS01230

191. anteisopentadecanoyl-lipoteichoic acid synthesis (n=24), linked, N-acetylglucosamine substituted, EC 2.7.8.-
   24 UDP-N-acetylglucosamine + Anteisopentadecanoyllipoteichoic acid (n=24), linked, unsubstituted ⇌ 24 UDP + Anteisopentadecanoyllipoteichoic acid (n=24), linked, N-acetyl-D-glucosamine  (cytosol)
   Genes: FRAAU_RS10060

192. anteisoheptadecanoyl-lipoteichoic acid synthesis (n=24), linked, unsubstituted, EC 2.7.8.12
   24 CDPglycerol + Diglucosyl-1,2 dianteisoheptadecanoylglycerol ⇌ 24 CMP + 24 H+ + Anteisoheptadecanoyllipoteichoic acid (n=24), linked, unsubstituted  (cytosol)
   Genes: FRAAU_RS01230

193. anteisoheptadecanoyl-lipoteichoic acid synthesis (n=24), linked, N-acetylglucosamine substituted, EC 2.7.8.-
   24 UDP-N-acetylglucosamine + Anteisoheptadecanoyllipoteichoic acid (n=24), linked, unsubstituted ⇌ 24 UDP + Anteisoheptadecanoyllipoteichoic acid (n=24), linked, N-acetyl-D-glucosamine  (cytosol)
   Genes: FRAAU_RS10060

194. FACOAL140(ISO), EC 6.2.1.3
   ATP + CoA + fa1 → PPi + AMP + fa1coa  (cytosol)
   Genes: FRAAU_RS00670 and FRAAU_RS12040

195. 4-methyl-trans-pent-2-enoyl-ACP:NAD+ oxidoreductase (A-specific), EC 1.3.1.0
   NADH + H+ + 4-methyl-trans-pent-2-enoyl-ACP → NAD + 4-methyl-pentanoyl-ACP  (cytosol)
   Genes: FRAAU_RS12385

196. 4-methyl-pentanoyl-ACP:malonyl-[acyl-carrier-protein] C-acyltransferase (decarboxylating), EC 2.3.1.0
   Malonyl-acyl-carrierprotein- + 4-methyl-pentanoyl-ACP → CO2 + ACP + 6-methyl-3-oxo-heptanoyl-ACP  (cytosol)
   Genes: FRAAU_RS06895 and FRAAU_RS06915

197. 6-methyl-3-oxo-heptanoyl-ACP:NADP+ oxidoreductase, EC 1.1.1.0
   NADPH + H+ + 6-methyl-3-oxo-heptanoyl-ACP ⇌ NADP + 6-methyl-3-hydroxy-heptanoyl-ACP  (cytosol)
   Genes: FRAAU_RS06540 and FRAAU_RS09455 and FRAAU_RS13830 and FRAAU_RS02630 and FRAAU_RS15480 and FRAAU_RS11000 and FRAAU_RS06905 and FRAAU_RS00430 and FRAAU_RS15445

198. 12-methyl-trans-tridec-2-enoyl-ACP:NAD+ oxidoreductase (A-specific), EC 1.3.1.0
   NADH + H+ + 12-methyl-trans-tridec-2-enoyl-ACP → NAD + 12-methyl-tridecanoyl-ACP  (cytosol)
   Genes: FRAAU_RS12385

199. 12-methyl-tridecanoyl-ACP:malonyl-[acyl-carrier-protein] C-acyltransferase (decarboxylating), EC 2.3.1.0
   Malonyl-acyl-carrierprotein- + 12-methyl-tridecanoyl-ACP → CO2 + ACP + 14-methyl-3-oxo-pentadecanoyl-ACP  (cytosol)
   Genes: FRAAU_RS06895 and FRAAU_RS06915

200. 14-methyl-3-oxo-pentadecanoyl-ACP:NADP+ oxidoreductase, EC 1.1.1.0
   NADPH + H+ + 14-methyl-3-oxo-pentadecanoyl-ACP ⇌ NADP + 14-methyl-3-hydroxy-pentadecanoyl-ACP  (cytosol)
   Genes: FRAAU_RS06540 and FRAAU_RS09455 and FRAAU_RS13830 and FRAAU_RS02630 and FRAAU_RS15480 and FRAAU_RS11000 and FRAAU_RS06905 and FRAAU_RS00430 and FRAAU_RS15445

201. glycerol-3-phosphate: acyl-coa acyltransferase (16:0), EC 2.3.1.15
   H+ + Glycerol-3-phosphate + Palmitoyl-CoA → CoA + 1-hexadecanoyl-sn-glycerol 3-phosphate  (cytosol)
   Genes: FRAAU_RS15975

202. palmitoyl-1-acylglycerol-3-phosphate O-acyltransferase, EC 2.3.1.51
   Palmitoyl-CoA + 1-hexadecanoyl-sn-glycerol 3-phosphate → CoA + 1,2-dihexadecanoyl-sn-glycerol 3-phosphate  (cytosol)
   Genes: FRAAU_RS00125

203. 4a-hydroxytetrahydrobiopterin hydro-lyase, EC 4.2.1.96
   4a-Hydroxytetrahydrobiopterin ⇌ H2O + Dihydrobiopterin  (cytosol)
   Genes: FRAAU_RS04370

204. FACOAL170(ISO), EC 6.2.1.3
   ATP + CoA + fa11 → PPi + AMP + fa11coa  (cytosol)
   Genes: FRAAU_RS00670 and FRAAU_RS12040

205. isopentadecanoyl-lipoteichoic acid synthesis (n=24), linked, unsubstituted, EC 2.7.8.12
   24 CDPglycerol + Diglucosyl-1,2 diisopentadecanoylglycerol ⇌ 24 CMP + 24 H+ + Isopentadecanoyllipoteichoic acid (n=24), linked, unsubstituted  (cytosol)
   Genes: FRAAU_RS01230

206. isopentadecanoyl-lipoteichoic acid synthesis (n=24), linked, N-acetylglucosamine substituted, EC 2.7.8.-
   24 UDP-N-acetylglucosamine + Isopentadecanoyllipoteichoic acid (n=24), linked, unsubstituted ⇌ 24 UDP + Isopentadecanoyllipoteichoic acid (n=24), linked, N-acetyl-D-glucosamine  (cytosol)
   Genes: FRAAU_RS10060

207. FACOAL150(ISO), EC 6.2.1.3
   ATP + CoA + fa3 → PPi + AMP + fa3coa  (cytosol)
   Genes: FRAAU_RS00670 and FRAAU_RS12040

208. Dihydrolipoamide:NAD+ oxidoreductase, EC 1.8.1.4
   NAD + Dihydrolipoamide ⇌ NADH + H+ + Lipoamide  (cytosol)
   Genes: FRAAU_RS08255 or (FRAAU_RS13285 and FRAAU_RS12800)

209. 8-methyl-trans-non-2-enoyl-ACP:NAD+ oxidoreductase (A-specific), EC 1.3.1.0
   NADH + H+ + 8-methyl-trans-non-2-enoyl-ACP → NAD + 8-methyl-nonanoyl-ACP  (cytosol)
   Genes: FRAAU_RS12385

210. 8-methyl-nonanoyl-ACP:malonyl-[acyl-carrier-protein] C-acyltransferase (decarboxylating), EC 2.3.1.0
   Malonyl-acyl-carrierprotein- + 8-methyl-nonanoyl-ACP → CO2 + ACP + 10-methyl-3-oxo-undecanoyl-ACP  (cytosol)
   Genes: FRAAU_RS06895 and FRAAU_RS06915

211. 10-methyl-3-oxo-undecanoyl-ACP:NADP+ oxidoreductase, EC 1.1.1.0
   NADPH + H+ + 10-methyl-3-oxo-undecanoyl-ACP ⇌ NADP + 10-methyl-3-hydroxy-undecanoyl-ACP  (cytosol)
   Genes: FRAAU_RS06540 and FRAAU_RS09455 and FRAAU_RS13830 and FRAAU_RS02630 and FRAAU_RS15480 and FRAAU_RS11000 and FRAAU_RS06905 and FRAAU_RS00430 and FRAAU_RS15445

212. myristoyl-lipoteichoic acid synthesis (n=24), linked, unsubstituted, EC 2.7.8.12
   24 CDPglycerol + Diglucosyl-1,2 dimyristoylglycerol ⇌ 24 CMP + 24 H+ + Myristoyllipoteichoic acid (n=24), linked, unsubstituted  (cytosol)
   Genes: FRAAU_RS01230

213. myristoyl-lipoteichoic acid synthesis (n=24), linked, N-acetylglucosamine substituted, EC 2.7.8.-
   24 UDP-N-acetylglucosamine + Myristoyllipoteichoic acid (n=24), linked, unsubstituted ⇌ 24 UDP + Myristoyllipoteichoic acid (n=24), linked, N-acetyl-D-glucosamine  (cytosol)
   Genes: FRAAU_RS10060

214. CDP-glycerol:poly(glycerophosphate) glycerophosphotransferase, EC 2.7.8.12
   45 CDPglycerol + N-Acetyl-beta-D-mannosaminyl-1,4-N-acetyl-D- glucosaminyldiphosphoundecaprenol ⇌ 45 CMP + 45 H+ + Prenol-45n teichoic acid  (cytosol)
   Genes: FRAAU_RS01230

215. rxn04133
   H2O + 5-Hydroxyisourate → CO2 + H+ + Allantoin  (cytosol)

216. palmitoyl-lipoteichoic acid synthesis (n=24), linked, unsubstituted, EC 2.7.8.12
   24 CDPglycerol + Diglucosyl-1,2 dipalmitoylglycerol ⇌ 24 CMP + 24 H+ + Palmitoyllipoteichoic acid (n=24), linked, unsubstituted  (cytosol)
   Genes: FRAAU_RS01230

217. palmitoyl-lipoteichoic acid synthesis (n=24), linked, N-acetylglucosamine substituted, EC 2.7.8.-
   24 UDP-N-acetylglucosamine + Palmitoyllipoteichoic acid (n=24), linked, unsubstituted ⇌ 24 UDP + Palmitoyllipoteichoic acid (n=24), linked, N-acetyl-D-glucosamine  (cytosol)
   Genes: FRAAU_RS10060

218. protein-dithiol:NADP+ oxidoreductase, EC 1.8.1.8
   NADP + Protein dithiol ⇌ NADPH + H+ + Protein disulfide  (cytosol)
   Genes: FRAAU_RS08705 and FRAAU_RS14500 and FRAAU_RS11335

219. trans-Octodec-2-enoyl-ACP:NAD+ oxidoreductase (A-specific), EC 1.3.1.0
   NADH + H+ + trans-Octodec-2-enoyl-ACP → NAD + Octodecanoyl-ACP  (cytosol)
   Genes: FRAAU_RS12385

220. 2-Methylpropanoyl-CoA:oxygen 2,3-oxidoreductase, EC 1.3.99.2
   O2 + 2 Isobutyryl-CoA → 2 H2O + 2 Methacrylyl-CoA  (cytosol)
   Genes: FRAAU_RS13100

221. menaquinone biosynthesis protein-related, EC 2.5.1.64, 4.1.1.71, 4.1.3.-
   2-Oxoglutarate + H+ + Isochorismate → CO2 + Pyruvate + SHCHC  (cytosol)

222. 2-Acetolactate pyruvate-lyase (carboxylating), EC 2.2.1.6
   TPP + ALCTT ⇌ Pyruvate + 2-Hydroxyethyl-ThPP  (cytosol)
   Genes: (FRAAU_RS15805 and FRAAU_RS15800) or FRAAU_RS13070

223. (S)-2-Aceto-2-hydroxybutanoate pyruvate-lyase (carboxylating), EC 2.2.1.6
   2-Oxobutyrate + 2-Hydroxyethyl-ThPP ⇌ TPP + 2-Aceto-2-hydroxybutanoate  (cytosol)
   Genes: FRAAU_RS15805 and FRAAU_RS15800

224. peptide-methionine:thioredoxin-disulfide S-oxidoreductase, EC 1.8.4.12
   H2O + trdox + Peptide-L-methionine ⇌ trdrd + Peptide-L-methionine (R)-S-oxide  (cytosol)
   Genes: FRAAU_RS08650

225. hydrogen peroxide reductase (thioredoxin), EC 1.11.1.-
   H2O2 + trdrd → 2 H2O + trdox  (cytosol)
   Genes: FRAAU_RS03800